KBase model GCF_001456215.1: Lysine biosynthesis
Organism: Staphylococcus aureus
10 reactions and 7 genes.
The model file names no subsystems; reactions are grouped by the subsystem or pathway that their identifiers have in BiGG, VMH, KEGG or MetaCyc, so a group may be only a fragment of its pathway.

reaction | equation | compartment | EC | gene rule | PMID
Acetyl-L,L-diaminopimelate aminotransferase | 2-Oxoglutarate + N-acetyl-LL-2,6-diaminopimelate <-> L-Glutamate + L-2-Acetamido-6-oxopimelate | cytosol | 2.6.1.- | NI36_RS05015 | -
N-Succinyl-L-2,6-diaminoheptanedioate:2-oxoglutarate amino-transferase | 2-Oxoglutarate + N-Succinyl-L-2,6-diaminopimelate <-> L-Glutamate + N-Succinyl-L-2-amino-6-oxopimelate | cytosol | 2.6.1.17 | NI36_RS12745 | -
Acetyl-CoA:L-2,3,4,5-tetrahydrodipicolinate N2-acetyltransferase | H2O + Acetyl-CoA + tetrahydrodipicolinate <-> CoA + L-2-Acetamido-6-oxopimelate | cytosol | 2.3.1.89 | NI36_RS06870 | -
N6-Acetyl-LL-2,6-diaminoheptanedioate amidohydrolase | H2O + N-acetyl-LL-2,6-diaminopimelate <-> Acetate + LL-2,6-Diaminopimelate | cytosol | 3.5.1.47 | NI36_RS06875 | -
LL-2,6-Diaminoheptanedioate 2-epimerase | LL-2,6-Diaminopimelate <-> meso-2,6-Diaminopimelate | cytosol | 5.1.1.7 | NI36_RS06880 | -
meso-2,6-diaminoheptanedioate carboxy-lyase (L-lysine-forming) | H+ + meso-2,6-Diaminopimelate -> CO2 + L-Lysine | cytosol | 4.1.1.20 | NI36_RS00535 and NI36_RS06885 | -
UDP-N-acetylmuramoyl-L-alanyl-D-glutamate:(L)-meso-2,6-diaminoheptanedioate gamma-ligase (ADP-forming) | ATP + meso-2,6-Diaminopimelate + UDP-N-acetylmuramoyl-L-alanyl-D-glutamate -> ADP + Phosphate + H+ + UDP-N-acetylmuramoyl-L-alanyl-D-gamma-glutamyl-meso-2-6-diaminopimelate | cytosol | 6.3.2.13 | - | -
UDP-N-acetylmuramoyl-L-alanyl-D-glutamyl-meso-2,6-diaminoheptanedioate:D-alanyl-D-alanine ligase(ADP-forming) | ATP + Ala-Ala + UDP-N-acetylmuramoyl-L-alanyl-D-gamma-glutamyl-meso-2-6-diaminopimelate -> ADP + Phosphate + H+ + UDP-N-acetylmuramoyl-L-alanyl-D-glutamyl-6-carboxy-L-lysyl-D-alanyl- D-alanine | cytosol | 6.3.2.10, 6.3.2.15 | - | -
rxn03012 | L-2-Amino-6-oxopimelate -> H2O + H+ + tetrahydrodipicolinate | cytosol | 3.5.99.- | - | -
2,3,4,5-Tetrahydrodipicolinate:NADP+ oxidoreductase | NADPH + H+ + Dihydrodipicolinate -> NADP + tetrahydrodipicolinate | cytosol | 1.3.1.26 | - | -

Genes: NI36_RS05015, NI36_RS06870, NI36_RS06880, NI36_RS06875, NI36_RS00535, NI36_RS06885, NI36_RS12745